Path2Models BMID000000141236: Glycolysis / Gluconeogenesis
Organism: Streptococcus pyogenes serotype M5 (strain Manfredo)
42 reactions and 29 genes.
The model assigns no subsystems; reactions are grouped by the KEGG pathway of their KEGG reaction, so a group may be only a fragment of its pathway. Arrows are two-way because the pipeline did not curate directions.

- D-fructofuranose 1,6-bisphosphate(4-) ⇌ D-glyceraldehyde 3-phosphate + glycerone phosphate in the intracellular. D-fructose-1,6-bisphosphate D-glyceraldehyde-3-phosphate-lyase (glycerone-phosphate-forming) (EC 4.1.2.13), encoded by SpyM50246. KEGG R01068, R01070.
- H(+) + NADH(2-) + 3-phosphonato-D-glyceroyl phosphate(4-) ⇌ D-glyceraldehyde 3-phosphate + NAD(+) + phosphate in the intracellular. D-glyceraldehyde-3-phosphate:NAD+ oxidoreductase (phosphorylating) (EC 1.2.1.12, 1.2.1.13, 1.2.1.59), encoded by SpyM50212. KEGG R01061.
- glycerone phosphate ⇌ D-glyceraldehyde 3-phosphate in the intracellular. D-glyceraldehyde-3-phosphate aldose-ketose-isomerase (EC 5.3.1.1), encoded by SpyM51354. KEGG R01015.
- H2O + NADP(+) + D-glyceraldehyde 3-phosphate ⇌ 2 H(+) + 3-phospho-D-glycerate + NADPH in the intracellular. D-glyceraldehyde 3-phosphate:NADP+ oxidoreductase (EC 1.2.1.9), encoded by SpyM50741. KEGG R01058.
- 3-phospho-D-glycerate ⇌ 2-phospho-D-glycerate in the intracellular. 2-Phospho-D-glycerate 2,3-phosphomutase (EC 5.4.2.1, 5.4.2.4), encoded by SpyM50342 or SpyM50696 or SpyM51366. KEGG R01518.
- H2O + phosphoenolpyruvate ⇌ 2-phospho-D-glycerate in the intracellular. 2-phospho-D-glycerate hydro-lyase (phosphoenolpyruvate-forming) (EC 4.2.1.11), encoded by SpyM51248. KEGG R00658.
- 3-phosphonato-D-glyceroyl phosphate(4-) + ADP ⇌ 3-phospho-D-glycerate + ATP in the intracellular. ATP:3-phospho-D-glycerate 1-phosphotransferase (EC 2.7.2.3), encoded by SpyM50252. KEGG R01512.
- 2 H(+) + 3-phospho-D-glycerate + 2 reduced ferredoxin ⇌ 2 oxidized ferredoxin + H2O + D-glyceraldehyde 3-phosphate in the intracellular. D-glyceraldehyde-3-phosphate:ferredoxin oxidoreductase (EC 1.2.7.5, 1.2.7.6), encoded by SpyM50741. KEGG R07159.
- H(+) + 3-phosphonato-D-glyceroyl phosphate(4-) + NADPH ⇌ NADP(+) + D-glyceraldehyde 3-phosphate + phosphate in the intracellular. D-glyceraldehyde-3-phosphate:NADP+ oxidoreductase (phosphorylating) (EC 1.2.1.13, 1.2.1.59), encoded by SpyM50212. KEGG R01063.
- H(+) + NADPH + acetaldehyde ⇌ ethanol + NADP(+) in the intracellular. Ethanol:NADP+ oxidoreductase (EC 1.1.1.1, 1.1.1.184, 1.1.1.191, 1.1.1.2, 1.1.1.21, 1.1.1.215, 1.1.1.263, 1.1.1.265, 1.1.1.283, 1.1.1.71, 1.1.1.72, 1.1.1.79, 1.1.1.91), encoded by SpyM50039 or SpyM50040 or SpyM50954. KEGG R00746.
- H(+) + NADH(2-) + acetaldehyde ⇌ ethanol + NAD(+) in the intracellular. ethanol:NAD+ oxidoreductase (EC 1.1.1.1, 1.1.1.6, 1.1.1.71, 1.1.1.78), encoded by SpyM50039 or SpyM50040 or SpyM50954. KEGG R00754.
- 2 H(+) + 2 ferrocytochrome c + acetaldehyde ⇌ 2 ferricytochrome c + ethanol in the intracellular. ethanol:cytochrome c oxidoreductase (EC 1.1.2.8), encoded by SpyM50039 or SpyM50040 or SpyM50954. KEGG R05198.
- 2 H(+) + 2 a reduced cytochrome cL + acetaldehyde ⇌ ethanol + 2 Cytochrome cL in the intracellular. ethanol:cytochrome c oxidoreductase (EC 1.1.2.7), encoded by SpyM50039 or SpyM50040 or SpyM50954. KEGG R09127.
- H(+) + NADH(2-) + pyruvate ⇌ (S)-lactate + NAD(+) in the intracellular. (S)-Lactate:NAD+ oxidoreductase (EC 1.1.1.27), encoded by SpyM50917. KEGG R00703.
- H(+) + NADH(2-) + Enzyme N6-(lipoyl)lysine ⇌ dihydrolipoylprotein + NAD(+) in the intracellular. enzyme N6-(dihydrolipoyl)lysine:NAD+ oxidoreductase (EC 1.8.1.4), encoded by SpyM51004 or SpyM51006 or SpyM51007 or SpyM51008. KEGG R07618.
- dihydrolipoylprotein + acetyl-CoA(4-) ⇌ CoA + [Dihydrolipoyllysine-residue acetyltransferase] S-acetyldihydrolipoyllysine in the intracellular. acetyl-CoA:enzyme N6-(dihydrolipoyl)lysine S-acetyltransferase (EC 2.3.1.12), encoded by SpyM51006 or SpyM51004 or SpyM51007 or SpyM51008. KEGG R02569.
- H(+) + [Dihydrolipoyllysine-residue acetyltransferase] S-acetyldihydrolipoyllysine + Thiamine diphosphate ⇌ 2-Hydroxyethyl-ThPP + Enzyme N6-(lipoyl)lysine in the intracellular. R03270 (EC 1.2.4.1), encoded by SpyM51007 or SpyM51008 or SpyM51004 or SpyM51006. KEGG R03270.
- H(+) + H(+) + pyruvate + Thiamine diphosphate ⇌ CO(2) + 2-Hydroxyethyl-ThPP in the intracellular. pyruvate:thiamin diphosphate acetaldehydetransferase (decarboxylating) (EC 1.2.4.1, 2.2.1.6, 4.1.1.1), encoded by SpyM51007 or SpyM51008 or SpyM51004 or SpyM51006. KEGG R00014.
- H(+) + CO(2) + reduced ferredoxin + acetyl-CoA(4-) ⇌ CoA + oxidized ferredoxin + pyruvate in the intracellular. pyruvate:ferredoxin 2-oxidoreductase (CoA-acetylating) (EC 1.2.7.-, 1.2.7.1), encoded by SpyM50281 or SpyM51004 or SpyM51006 or SpyM51007 or SpyM51008 or SpyM51706. KEGG R01196.
- pyruvate + ATP ⇌ H(+) + ADP + phosphoenolpyruvate in the intracellular. ATP:pyruvate 2-O-phosphotransferase (EC 2.7.1.40), encoded by SpyM50813. KEGG R00200.
- CO(2) + ADP + phosphoenolpyruvate ⇌ ATP + oxaloacetate in the intracellular. ATP:oxaloacetate carboxy-lyase (transphosphorylating;phosphoenolpyruvate-forming) (EC 4.1.1.49), encoded by SpyM51358. KEGG R00341.
- H(+) + oxaloacetate + GTP ⇌ CO(2) + GDP(2-) + phosphoenolpyruvate in the intracellular. GTP:oxaloacetate carboxy-lyase (adding GTP;phosphoenolpyruvate-forming) (EC 4.1.1.32), encoded by SpyM51358. KEGG R00431.
- H(+) + CO(2) + phosphoenolpyruvate + IDP ⇌ ITP(3-) + oxaloacetate in the intracellular. ITP:oxaloacetate carboxy-lyase (adding ITP; phosphoenolpyruvate-forming) (EC 4.1.1.32, 4.1.1.49), encoded by SpyM51358. KEGG R00726.
- H(+) + D-fructofuranose 1,6-bisphosphate(4-) + ADP ⇌ ATP + beta-D-fructofuranose 6-phosphate(2-) in the intracellular. ATP:D-fructose-6-phosphate 1-phosphotransferase (EC 2.7.1.11), encoded by SpyM50812. KEGG R00756, R04779.
- beta-D-fructofuranose 6-phosphate(2-) ⇌ alpha-D-glucose 6-phosphate(2-) in the intracellular. alpha-D-Glucose 6-phosphate ketol-isomerase (EC 5.3.1.9), encoded by SpyM50167. KEGG R02740.
- 2 H(+) + alpha-D-glucose 6-phosphate(2-) + Protein histidine ⇌ D-glucopyranose + Protein N(pi)-phospho-L-histidine in the intracellular. Protein-N(pai)-phosphohistidine:sugar N(pai)-phosphotransferase (EC 2.7.1.69), encoded by SpyM51662. KEGG R02738.
- 2 H(+) + arbutin 6-phosphate + Protein histidine ⇌ hydroquinone O-beta-D-glucopyranoside + Protein N(pi)-phospho-L-histidine in the intracellular. Protein-N(pai)-phosphohistidine:sugar N(pai)-phosphotransferase (EC 2.7.1.69), encoded by SpyM51662. KEGG R05132.
- 2 H(+) + salicin-6-phosphate + Protein histidine ⇌ salicin + Protein N(pi)-phospho-L-histidine in the intracellular. Protein-N(pai)-phosphohistidine:sugar N(pai)-phosphotransferase (EC 2.7.1.69), encoded by SpyM51662. KEGG R04394.
- alpha-D-glucose 6-phosphate(2-) ⇌ alpha-D-glucose 1-phosphate(2-) in the intracellular. alpha-D-Glucose 1-phosphate 1,6-phosphomutase (EC 5.4.2.10, 5.4.2.2, 5.4.2.5, 5.4.2.6, 5.4.2.8), encoded by SpyM50618 or SpyM50860. KEGG R00959.
- alpha-D-glucose 6-phosphate(2-) ⇌ beta-D-glucose 6-phosphate(2-) in the intracellular. alpha-D-Glucose 6-phosphate ketol-isomerase (EC 5.1.3.15, 5.3.1.9), encoded by SpyM50167. KEGG R02739.
- beta-D-fructofuranose 6-phosphate(2-) ⇌ beta-D-glucose 6-phosphate(2-) in the intracellular. D-glucose-6-phosphate aldose-ketose-isomerase (EC 5.3.1.9), encoded by SpyM50167. KEGG R00771, R03321.
- H(+) + beta-D-glucose 6-phosphate(2-) + ADP ⇌ beta-D-glucose + ATP in the intracellular. ATP:beta-D-glucose 6-phosphotransferase (EC 2.7.1.1, 2.7.1.2), encoded by SpyM50595. KEGG R01600.
- beta-D-glucose + an oligophosphate ⇌ an oligophosphate + beta-D-glucose 6-phosphate(2-) in the intracellular. Polyphosphate:D-glucose 6-phosphotransferase (EC 2.7.1.63), encoded by SpyM50595. KEGG R02187.
- an oligophosphate + alpha-D-glucose ⇌ an oligophosphate + alpha-D-glucose 6-phosphate(2-) in the intracellular. Polyphosphate:D-glucose 6-phosphotransferase (EC 2.7.1.63), encoded by SpyM50595. KEGG R02189.
- H(+) + alpha-D-glucose 6-phosphate(2-) + ADP ⇌ ATP + alpha-D-glucose in the intracellular. ATP:alpha-D-glucose 6-phosphotransferase (EC 2.7.1.1, 2.7.1.2), encoded by SpyM50595. KEGG R01786.
- H2O + alpha-D-glucose 6-phosphate(2-) ⇌ phosphate + alpha-D-glucose in the intracellular. alpha-D-Glucose 6-phosphate phosphohydrolase (EC 3.1.3.9), encoded by SpyM50595. KEGG R01788.
- H(+) + AMP + alpha-D-glucose 6-phosphate(2-) ⇌ ADP + alpha-D-glucose in the intracellular. ADP:D-glucose 6-phosphotransferase (EC 2.7.1.147), encoded by SpyM50595. KEGG R09085.
- H2O + arbutin 6-phosphate ⇌ hydroquinone + beta-D-glucose 6-phosphate(2-) in the intracellular. Arbutin 6-phosphate glucohydrolase (EC 3.2.1.86), encoded by SpyM50780 or SpyM51384. KEGG R05133.
- H2O + salicin-6-phosphate ⇌ salicyl alcohol + beta-D-glucose 6-phosphate(2-) in the intracellular. Salicin 6-phosphate glucohydrolase (EC 3.2.1.86), encoded by SpyM50780 or SpyM51384. KEGG R05134.
- H(+) + AMP + beta-D-glucose 6-phosphate(2-) ⇌ beta-D-glucose + ADP in the intracellular. ADP:D-glucose 6-phosphotransferase (EC 2.7.1.147), encoded by SpyM50595. KEGG R09086.
- H2O + D-fructofuranose 1,6-bisphosphate(4-) ⇌ beta-D-fructofuranose 6-phosphate(2-) + phosphate in the intracellular. D-Fructose-1,6-bisphosphate 1-phosphohydrolase (EC 3.1.3.11), encoded by SpyM50812. KEGG R00762, R04780.
- H(+) + AMP + D-fructofuranose 1,6-bisphosphate(4-) ⇌ ADP + beta-D-fructofuranose 6-phosphate(2-) in the intracellular. ADP:D-fructose-6-phosphate 1-phosphotransferase (EC 2.7.1.146), encoded by SpyM50812. KEGG R05805, R09084.

Genes: SpyM50246, SpyM50039, SpyM50040, SpyM50954, SpyM51007, SpyM51008, SpyM51004, SpyM51006, SpyM50917, SpyM50813, SpyM51248, SpyM50342, SpyM50696, SpyM51366, SpyM50212, SpyM51354, SpyM50812, SpyM51662, SpyM50167, SpyM50618, SpyM50860, SpyM50595, SpyM50252, SpyM50780, SpyM51384, SpyM50741, SpyM50281, SpyM51706, SpyM51358